AGORA2 Ralstonia pickettii 12J: Alanine and aspartate metabolism
Organism: Ralstonia pickettii 12J
10 reactions and 18 genes.

1. Alanine Racemase, EC 5.1.1.1
   L-alanine ⇌ D-alanine  (cytosol)
   Genes: RPIC_RS06180

2. D-alanine--D-alanine ligase (EC 6.3.2.4)
   2 D-alanine + ATP → ADP + D-Alanyl-D-alanine + H+ + phosphate  (cytosol)

3. D-Amino acid dehydrogenase, EC 1.4.99.1
   D-alanine + FAD + H2O → FADH2 + Ammonium + Pyruvate  (cytosol)
   Genes: RPIC_RS12165 or RPIC_RS03900 or RPIC_RS24210 or RPIC_RS21330 or RPIC_RS01880

4. ala-L[c]:3-oxopropanoate aminotransferase, EC 2.6.1.18
   2-methyl-3-oxopropanoate + L-alanine ⇌ (S)-3-aminoisobutyric acid + Pyruvate  (cytosol)
   Genes: RPIC_RS21160

5. Argininosuccinate Lyase, EC 4.3.2.1
   N(omega)-(L-Arginino)succinate ⇌ L-arginine + Fumarate  (cytosol)
   Genes: RPIC_RS12690

6. Argininosuccinate Synthase, EC 6.3.4.5
   L-aspartate + ATP + L-citrulline → AMP + N(omega)-(L-Arginino)succinate + H+ + Diphosphate  (cytosol)
   Genes: RPIC_RS13935

7. Asparagine Synthase (Glutamine-Hydrolysing), EC 6.3.5.4
   L-aspartate + ATP + L-glutamine + H2O → AMP + L-asparagine + L-glutamate + H+ + Diphosphate  (cytosol)

8. L-Asparagine Amidohydrolase / Cyanoamino Acid Metabolism / Nitrogen Metabolism Ec:3.5.1.1 Ec:3.5.1.38
   L-asparagine + H2O → L-aspartate + Ammonium  (cytosol)
   Genes: RPIC_RS05865

9. L-aspartase, EC 4.3.1.1
   L-aspartate → Fumarate + Ammonium  (cytosol)

10. Aspartate Transaminase, EC 2.6.1.1
   2-Oxoglutarate + L-aspartate ⇌ L-glutamate + Oxaloacetate  (cytosol)
   Genes: RPIC_RS04175 or RPIC_RS21155 or RPIC_RS03220 or RPIC_RS02590 or RPIC_RS17905 or RPIC_RS05965 or RPIC_RS10645 or RPIC_RS23235